One subsystem of AGORA2 Staphylococcus aureus M1126, a genome-scale metabolic model of Staphylococcus aureus M1126, version 2.01: 7 reactions and 5 genes.

1. geranylgeranyltranstransferase, EC 2.5.1.81
   2-trans,6-trans,10-trans-geranylgeranyl diphosphate(3-) + Isopentenyl diphosphate => all-trans-Pentaprenyl diphosphate + Diphosphate  (cytosol)
   Genes: WW7_RS10710 or WW7_RS10720
   MetaNetX MNXR71442

2. trans-pentaprenyltranstransferase, EC 2.5.1.90
   Isopentenyl diphosphate + all-trans-Pentaprenyl diphosphate => all-trans-Hexaprenyl diphosphate + Diphosphate  (cytosol)
   Genes: WW7_RS10710 or WW7_RS10720
   MetaNetX MNXR74519

3. trans-hexaprenyltranstransferase, EC 2.5.1.30
   all-trans-Hexaprenyl diphosphate + Isopentenyl diphosphate => all-trans-Heptaprenyl diphosphate + Diphosphate  (cytosol)
   Genes: WW7_RS10720 and WW7_RS10710
   MetaNetX MNXR69238

4. all-trans-Heptaprenyltransferase, EC 2.5.1.90
   all-trans-Heptaprenyl diphosphate + Isopentenyl diphosphate => all-trans-Octaprenyl diphosphate + Diphosphate  (cytosol)
   MetaNetX MNXR74518

5. 2-C-methyl-D-erythritol 4-phosphate cytidylyltransferase, EC 2.7.7.60
   2-C-methyl-D-erythritol 4-phosphate + CTP + H+ => 4-(cytidine 5-diphospho)-2-C-methyl-D-erythritol + Diphosphate  (cytosol)
   Genes: WW7_RS05005 or WW7_RS05025
   MetaNetX MNXR69431

6. 4-(cytidine 5-diphospho)-2-C-methyl-D-erythritol kinase, EC 2.7.1.148
   4-(cytidine 5-diphospho)-2-C-methyl-D-erythritol + ATP => 2-phospho-4-(cytidine 5-diphospho)-2-C-methyl-D-erythritol + ADP + H+  (cytosol)
   Genes: WW7_RS06250
   MetaNetX MNXR1102

7. prenyl transferase, EC 2.5.1.30
   Farnesyl diphosphate + 4 Isopentenyl diphosphate => all-trans-Heptaprenyl diphosphate + 4 Diphosphate  (cytosol)

Subsystem: Terpenoid backbone biosynthesis